The Consensus Genome-Scale Metabolic Model of Yeast (hongzhonglu/digital_cell_course): Tryptophan metabolism
Organism: Saccharomyces cerevisiae S288C
14 reactions and 12 genes.

1. aldehyde dehydrogenase (indole-3-acetaldehyde, NAD) (r_0176), EC 1.2.1.5
   H2O + indol-3-ylacetaldehyde + NAD → 2 H+ + indole-3-acetate + NADH  (mitochondrion)
   Genes: ALD4 [YOR374W]

2. aldehyde dehydrogenase (indole-3-acetaldehyde, NADP) (r_0178), EC 1.2.1.5
   H2O + indol-3-ylacetaldehyde + NADP(+) → 2 H+ + indole-3-acetate + NADPH  (mitochondrion)
   Genes: ALD5 [YER073W] or ALD4 [YOR374W]
   Evidence: PMID 9675847

3. indole-3-pyruvate decarboxylase (r_0567), EC 4.1.1.-, 4.1.1.1, 4.1.1.43, 4.1.1.74
   H+ + indole-3-pyruvate → CO2 + indol-3-ylacetaldehyde  (cytoplasm)
   Genes: PDC6 [YGR087C] or PDC1 [YLR044C] or PDC5 [YLR134W]
   Evidence: PMID 12902239

4. aldehyde dehydrogenase (indole-3-acetaldehyde, NADP) (r_0177), EC 1.2.1.4
   H2O + indol-3-ylacetaldehyde + NADP(+) → 2 H+ + indole-3-acetate + NADPH  (cytoplasm)
   Genes: ALD6 [YPL061W]

5. Indole-3-acetaldehyde:NAD+ oxidoreductase (r_4294), EC 1.2.1.3
   H2O + indol-3-ylacetaldehyde + NAD → 2 H+ + indole-3-acetate + NADH  (cytoplasm)
   Genes: HFD1 [YMR110C]
   Note: added after new annotation (PR #142)

6. L-tryptophan:oxygen 2,3-oxidoreductase (decyclizing) (r_0694), EC 1.13.11.52
   L-tryptophan + oxygen → N-formyl-L-kynurenine  (cytoplasm)
   Genes: BNA2 [YJR078W]
   Evidence: PMID 12062417

7. N-formyl-L-kynurenine amidohydrolase (r_0762), EC 3.5.1.9
   H2O + N-formyl-L-kynurenine → formate + H+ + L-kynurenine  (cytoplasm)
   Genes: BNA7 [YDR428C]
   Evidence: PMID 18205391

8. kynureninase (r_0670), EC 3.7.1.3
   H2O + L-kynurenine → anthranilate + H+ + L-alanine  (cytoplasm)
   Genes: BNA5 [YLR231C]
   Evidence: PMID 12062417

9. kynurenine 3-monooxygenase (r_0671), EC 1.14.13.9
   H+ + L-kynurenine + NADPH + oxygen → 3-hydroxy-L-kynurenine + H2O + NADP(+)  (cytoplasm)
   Genes: BNA4 [YBL098W]
   Evidence: PMID 12062417

10. 3-hydroxy-L-kynurenine hydrolase (r_0045), EC 3.7.1.3
   3-hydroxy-L-kynurenine + H2O → 3-hydroxyanthranilate + H+ + L-alanine  (cytoplasm)
   Genes: BNA5 [YLR231C]
   Note: model.S(601,40) curated (PR #222)

11. 3-hydroxyanthranilate 3,4-dioxygenase (r_0058), EC 1.13.11.6
   3-hydroxyanthranilate + oxygen → 2-amino-3-carboxymuconate-6-semialdehyde  (cytoplasm)
   Genes: BNA1 [YJR025C]
   Evidence: PMID 9539135
   Note: KEGG ID curated (PR #220) | model.S(601,42) curated (PR #222)

12. spontaneous 2-amino-3-carboxymuconate-6-semialdehyde to quinolinate (r_2114)
   2-amino-3-carboxymuconate-6-semialdehyde → H+ + H2O + quinolinate  (cytoplasm)
   Evidence: PMID 18205391
   Note: model.S(601,849) curated (PR #222)

13. spontaneous kynurenic acid to quinaldic acid (r_2113)
   2 H+ + NADPH + kynurenic acid → H2O + NADP(+) + quinaldic acid  (cytoplasm)
   Evidence: PMID 18205391
   Note: MetaNetX ID curated (PR #220) | KEGG ID curated (PR #220) | model.S(951,848) curated (PR #222) | model.S(955,848) curated (PR #222) | model.S(610,848) curated (PR #222) | model.S(601,848) curated (PR #222)

14. 5-Hydroxyindoleacetaldehyde:NAD+ oxidoreductase (r_4301), EC 1.2.1.3
   H2O + NAD + 5-Hydroxyindoleacetaldehyde ⇌ 2 H+ + NADH + 5-Hydroxyindoleacetate  (cytoplasm)
   Genes: HFD1 [YMR110C]
   Note: added after new annotation (PR #142) | model.S(601,3662) curated (PR #222)

Genes: BNA5, BNA1, ALD4, ALD6, ALD5, PDC6, PDC1, PDC5, BNA4, BNA2, BNA7, HFD1